EMBL GEMs Bacillus pseudofirmus OF4: Glycolysis / Gluconeogenesis
Organism: Bacillus pseudofirmus OF4
19 reactions and 27 genes.
The model file names no subsystems; reactions are grouped by the subsystem or pathway that their identifiers have in BiGG, VMH, KEGG or MetaCyc, so a group may be only a fragment of its pathway.

1. Alcohol dehydrogenase (ethanol, NADP), EC 1.1.1.1, 1.1.1.184, 1.1.1.2
   Ethanol + NADP+ <-> Acetaldehyde + H+ + NADPH  (cytosol)
   Genes: WP_012960374.1

2. Enolase, EC 4.2.1.11
   D-Glycerate 2-phosphate <-> H2O + Phosphoenolpyruvate  (cytosol)
   Genes: WP_012960389.1

3. Pyruvate kinase, EC 2.7.1.40
   ADP + H+ + Phosphoenolpyruvate -> ATP + Pyruvate  (cytosol)
   Genes: WP_012960019.1

4. L-lactate dehydrogenase, EC 1.1.1.27
   L-Lactate + NAD+ <-> H+ + NADH + Pyruvate  (cytosol)
   Genes: WP_012957917.1 or WP_012960304.1

5. Pyruvate dehydrogenase, EC 2.3.1.12
   CoA + NAD+ + Pyruvate -> Acetyl-CoA + CO2 + NADH  (cytosol)
   Genes: (WP_012959564.1 and WP_012959565.1 and WP_012960944.1) or (WP_012959563.1 and WP_012959564.1 and WP_012959565.1 and WP_012959566.1)

6. Glycine-cleavage complex, EC 1.8.1.4
   NAD+ + Dihydrolipolprotein -> H+ + NADH + Lipoylprotein  (cytosol)
   Genes: WP_012960944.1

7. Phosphoglycerate mutase, EC 5.4.2.12
   D-Glycerate 2-phosphate <-> 3-Phospho-D-glycerate  (cytosol)
   Genes: WP_012957552.1 or WP_012957899.1

8. Fructose-bisphosphate aldolase, EC 4.1.2.13
   D-Fructose 1,6-bisphosphate <-> Dihydroxyacetone phosphate + Glyceraldehyde 3-phosphate  (cytosol)
   Genes: WP_012960733.1

9. Triose-phosphate isomerase, EC 5.3.1.1
   Dihydroxyacetone phosphate <-> Glyceraldehyde 3-phosphate  (cytosol)
   Genes: WP_012960391.1

10. Glyceraldehyde-3-phosphate dehydrogenase, EC 1.2.1.59
   Glyceraldehyde 3-phosphate + NAD+ + Phosphate <-> 3-Phospho-D-glyceroyl phosphate + H+ + NADH  (cytosol)
   Genes: WP_012960393.1

11. Glyceraldehyde-3-phosphate dehydrogenase (NAD(P)+) (phosphorylating), EC 1.2.1.59
   3-Phospho-D-glyceroyl phosphate + H+ + NADPH -> Glyceraldehyde 3-phosphate + NADP+ + Phosphate  (cytosol)
   Genes: WP_012960005.1

12. Fructose-bisphosphatase, EC 3.1.3.11
   D-Fructose 1,6-bisphosphate + H2O -> D-Fructose 6-phosphate + Phosphate  (cytosol)
   Genes: WP_012960322.1 or WP_012960730.1

13. Phosphofructokinase, EC 2.7.1.11
   ATP + D-Fructose 6-phosphate -> ADP + D-Fructose 1,6-bisphosphate + H+  (cytosol)
   Genes: WP_012960020.1

14. Glucose-6-phosphate isomerase, EC 5.3.1.9
   D-Glucose 6-phosphate <-> D-Fructose 6-phosphate  (cytosol)
   Genes: WP_012960255.1

15. Glucose-6-phosphate phosphatase, EC 3.1.3.9
   D-Glucose 6-phosphate + H2O -> D-Glucose + Phosphate  (cytosol)
   Genes: WP_012959117.1

16. Hexokinase (D-glucose:ATP), EC 2.7.1.2
   ATP + D-Glucose -> ADP + D-Glucose 6-phosphate + H+  (cytosol)
   Genes: WP_012958215.1

17. Glycogen phosphorylase
   Glycogen + Phosphate -> D-Glucose 1-phosphate  (cytosol)
   Genes: WP_012957651.1

18. Glucose-1-phosphate adenylyltransferase, EC 2.7.7.27
   ATP + D-Glucose 1-phosphate + H+ -> ADPglucose + Diphosphate  (cytosol)
   Genes: WP_012957653.1 or WP_012957654.1

19. Glycogen synthase (ADPGlc), EC 2.4.1.21
   ADPglucose -> ADP + Glycogen + H+  (cytosol)
   Genes: WP_012957652.1 or WP_012958527.1